2-Oxocarboxylic acid metabolism - Acinetobacter defluvii
KEGG pathway adv01210
Organism: Acinetobacter defluvii (Prokaryotes > Bacteria > other Gammaproteobacteria > Acinetobacter)
The steps and any description are KEGG's general ones. This genome's genes are matched to them by orthology.
Class: Pathway map

2-Oxocarboxylic acids, also called 2-oxo acids and alpha-keto acids, are the most elementary set of metabolites that includes pyruvate (2-oxopropanoate), 2-oxobutanoate, oxaloacetate (2-oxosuccinate) and 2-oxoglutarate. This diagram illustrates the architecture of chain extension and modification reaction modules for 2-oxocarboxylic acids. The chain extension module RM001 is a tricarboxylic pathway where acetyl-CoA derived carbon is used to extend the chain length by one. The chain modification modules RM002 (including RM032) and RM033, together with a reductive amination step (RC00006 or RC00036), generate basic and branched-chain amino acids, respectively. The modification module RM030 is used in the biosynthesis of glucosinolates, a class of plant secondary metabolites, for conversion to oxime followed by addition of thio-glucose moiety. Furthermore, the chain extension from 2-oxoadipate to 2-oxosuberate is followed by coenzyme B biosynthesis in methonogenic archaea.

Valine/isoleucine biosynthesis, pyruvate => valine / 2-oxobutanoate => isoleucine (module M00019, complete in this genome)
(1) Pyruvate => (S)-2-Acetolactate. (S)-2-Acetolactate + CO2 <=> 2 Pyruvate (R00226, EC 2.2.1.6). Catalysed by acetolactate synthase I/II/III large subunit: DJ533_15625; acetolactate synthase I/III small subunit: ilvN (DJ533_15620).
(2) (S)-2-Acetolactate <=> 3-Hydroxy-3-methyl-2-oxobutanoic acid (R05071, EC 1.1.1.86). Catalysed by ketol-acid reductoisomerase: ilvC (DJ533_15615).
(3) 3-Hydroxy-3-methyl-2-oxobutanoic acid => (R)-2,3-Dihydroxy-3-methylbutanoate. (R)-2,3-Dihydroxy-3-methylbutanoate + NADP+ <=> 3-Hydroxy-3-methyl-2-oxobutanoic acid + NADPH + H+ (R04440, EC 1.1.1.86). Catalysed by ketol-acid reductoisomerase: ilvC.
  Alternative to steps 2-3: (S)-2-Acetolactate => (R)-2,3-Dihydroxy-3-methylbutanoate. (R)-2,3-Dihydroxy-3-methylbutanoate + NADP+ <=> (S)-2-Acetolactate + NADPH + H+ (R04439, EC 1.1.1.86). Catalysed by ketol-acid reductoisomerase: ilvC.
(4) (R)-2,3-Dihydroxy-3-methylbutanoate => 3-Methyl-2-oxobutanoic acid. (R)-2,3-Dihydroxy-3-methylbutanoate <=> 3-Methyl-2-oxobutanoic acid + H2O (R04441, EC 4.2.1.9). Catalysed by dihydroxy-acid dehydratase: ilvD (DJ533_02675), ilvD (DJ533_02680).
(5) 3-Methyl-2-oxobutanoic acid <=> L-Valine. L-Valine + 2-Oxoglutarate <=> 3-Methyl-2-oxobutanoic acid + L-Glutamate (R01214, EC 2.6.1.42). Catalysed by branched-chain amino acid aminotransferase: DJ533_05570.
(6) New starting compound: 2-Oxobutanoate => (S)-2-Aceto-2-hydroxybutanoate. Pyruvate + 2-Oxobutanoate <=> (S)-2-Aceto-2-hydroxybutanoate + CO2 (R08648, EC 2.2.1.6). Catalysed by acetolactate synthase I/II/III large subunit: DJ533_15625; acetolactate synthase I/III small subunit: ilvN.
(7) (S)-2-Aceto-2-hydroxybutanoate <=> (R)-3-Hydroxy-3-methyl-2-oxopentanoate (R05069, EC 1.1.1.86). Catalysed by ketol-acid reductoisomerase: ilvC.
(8) (R)-3-Hydroxy-3-methyl-2-oxopentanoate => (R)-2,3-Dihydroxy-3-methylpentanoate. (R)-2,3-Dihydroxy-3-methylpentanoate + NADP+ <=> (R)-3-Hydroxy-3-methyl-2-oxopentanoate + NADPH + H+ (R05068, EC 1.1.1.86). Catalysed by ketol-acid reductoisomerase: ilvC.
(9) (R)-2,3-Dihydroxy-3-methylpentanoate => (S)-3-Methyl-2-oxopentanoic acid. (R)-2,3-Dihydroxy-3-methylpentanoate <=> (S)-3-Methyl-2-oxopentanoic acid + H2O (R05070, EC 4.2.1.9). Catalysed by dihydroxy-acid dehydratase: ilvD.
(10) (S)-3-Methyl-2-oxopentanoic acid <=> L-Isoleucine. L-Isoleucine + 2-Oxoglutarate <=> (S)-3-Methyl-2-oxopentanoic acid + L-Glutamate (R02199, EC 2.6.1.42). Catalysed by branched-chain amino acid aminotransferase: DJ533_05570.

Citrate cycle, first carbon oxidation, oxaloacetate => 2-oxoglutarate (module M00010, complete in this genome)
(1) Oxaloacetate + Acetyl-CoA => Citrate. Citrate + CoA <=> Acetyl-CoA + H2O + Oxaloacetate (R00351, EC 2.3.3.1, 2.3.3.5). Catalysed by citrate synthase: gltA (DJ533_06690); 2-methylcitrate synthase: prpC (DJ533_08350).
(2) Citrate => Isocitrate. Citrate <=> cis-Aconitate + H2O (R01325, EC 4.2.1.3). Catalysed by aconitate hydratase 2 / 2-methylisocitrate dehydratase: DJ533_08050; aconitate hydratase A / 2-methylisocitrate dehydratase: acnA (DJ533_16295). Then: Isocitrate <=> cis-Aconitate + H2O (R01900, EC 4.2.1.3). Catalysed by aconitate hydratase 2 / 2-methylisocitrate dehydratase: DJ533_08050; aconitate hydratase A / 2-methylisocitrate dehydratase: acnA. Alternatively: Citrate <=> Isocitrate (R01324, EC 4.2.1.3). Catalysed by aconitate hydratase 2 / 2-methylisocitrate dehydratase: DJ533_08050; aconitate hydratase A / 2-methylisocitrate dehydratase: acnA.
(3) Isocitrate => 2-Oxoglutarate. Isocitrate + NADP+ <=> Oxalosuccinate + NADPH + H+ (R01899, EC 1.1.1.42). Catalysed by isocitrate dehydrogenase: DJ533_05555, DJ533_12350. Then: Oxalosuccinate <=> 2-Oxoglutarate + CO2 (R00268, EC 1.1.1.42). Catalysed by isocitrate dehydrogenase: DJ533_05555, DJ533_12350. Alternatively: Isocitrate + NADP+ <=> 2-Oxoglutarate + CO2 + NADPH + H+ (R00267, EC 1.1.1.42). Catalysed by isocitrate dehydrogenase: DJ533_05555, DJ533_12350.

Ornithine biosynthesis, glutamate => ornithine (module M00028, complete in this genome)
(1) L-Glutamate => N-Acetyl-L-glutamate. Acetyl-CoA + L-Glutamate <=> CoA + N-Acetyl-L-glutamate (R00259, EC 2.3.1.1). Catalysed by glutamate N-acetyltransferase / amino-acid N-acetyltransferase: argJ (DJ533_05875); amino-acid N-acetyltransferase: DJ533_18260.
(2) N-Acetyl-L-glutamate => N-Acetyl-L-glutamate 5-phosphate. ATP + N-Acetyl-L-glutamate <=> ADP + N-Acetyl-L-glutamate 5-phosphate (R02649, EC 2.7.2.8). Catalysed by acetylglutamate kinase: argB (DJ533_15220).
(3) N-Acetyl-L-glutamate 5-phosphate => N-Acetyl-L-glutamate 5-semialdehyde. N-Acetyl-L-glutamate 5-semialdehyde + Orthophosphate + NADP+ <=> N-Acetyl-L-glutamate 5-phosphate + NADPH + H+ (R03443, EC 1.2.1.38). Catalysed by N-acetyl-gamma-glutamyl-phosphate reductase: DJ533_10425.
(4) N-Acetyl-L-glutamate 5-semialdehyde => N-Acetylornithine. N-Acetylornithine + 2-Oxoglutarate <=> N-Acetyl-L-glutamate 5-semialdehyde + L-Glutamate (R02283, EC 2.6.1.11). Catalysed by acetylornithine/N-succinyldiaminopimelate aminotransferase: DJ533_06950, DJ533_08745.
(5) N-Acetylornithine => L-Ornithine. N-Acetylornithine + L-Glutamate <=> L-Ornithine + N-Acetyl-L-glutamate (R02282, EC 2.3.1.35). Catalysed by glutamate N-acetyltransferase / amino-acid N-acetyltransferase: argJ.

Leucine biosynthesis, 2-oxoisovalerate => 2-oxoisocaproate (module M00432, complete in this genome)
(1) 3-Methyl-2-oxobutanoic acid + Acetyl-CoA => alpha-Isopropylmalate. alpha-Isopropylmalate + CoA <=> Acetyl-CoA + 3-Methyl-2-oxobutanoic acid + H2O (R01213, EC 2.3.3.13). Catalysed by 2-isopropylmalate synthase: leuA (DJ533_16440).
(2) alpha-Isopropylmalate => (2R,3S)-3-Isopropylmalate. alpha-Isopropylmalate <=> 2-Isopropylmaleate + H2O (R03968, EC 4.2.1.33). Catalysed by 3-isopropylmalate/(R)-2-methylmalate dehydratase large subunit: leuC (DJ533_16795); 3-isopropylmalate/(R)-2-methylmalate dehydratase small subunit: leuD (DJ533_16790). Then: (2R,3S)-3-Isopropylmalate <=> 2-Isopropylmaleate + H2O (R04001, EC 4.2.1.33). Catalysed by 3-isopropylmalate/(R)-2-methylmalate dehydratase large subunit: leuC; 3-isopropylmalate/(R)-2-methylmalate dehydratase small subunit: leuD.
(3) (2R,3S)-3-Isopropylmalate => 4-Methyl-2-oxopentanoate. (2R,3S)-3-Isopropylmalate + NAD+ <=> (2S)-2-Isopropyl-3-oxosuccinate + NADH + H+ (R04426, EC 1.1.1.85). Catalysed by 3-isopropylmalate dehydrogenase: leuB (DJ533_16780). Then: 4-Methyl-2-oxopentanoate + CO2 <=> (2S)-2-Isopropyl-3-oxosuccinate (R01652). Non-enzymatic.

Ectoine biosynthesis, aspartate => ectoine (module M00033, partly present)
(1) L-Aspartate => 4-Phospho-L-aspartate. ATP + L-Aspartate <=> ADP + 4-Phospho-L-aspartate (R00480, EC 2.7.2.4). Catalysed by aspartate kinase: DJ533_07975.
(2) 4-Phospho-L-aspartate => L-Aspartate 4-semialdehyde. L-Aspartate 4-semialdehyde + Orthophosphate + NADP+ <=> 4-Phospho-L-aspartate + NADPH + H+ (R02291, EC 1.2.1.11). Catalysed by aspartate-semialdehyde dehydrogenase: asd (DJ533_16730).
(3) L-Aspartate 4-semialdehyde => L-2,4-Diaminobutanoate. L-Glutamate + L-Aspartate 4-semialdehyde <=> 2-Oxoglutarate + L-2,4-Diaminobutanoate (R06977, EC 2.6.1.76). Catalysed by diaminobutyrate-2-oxoglutarate transaminase: DJ533_12205.
(4) L-2,4-Diaminobutanoate => N(gamma)-Acetyldiaminobutyrate. Reaction R06978. No gene is listed for this step.
(5) N(gamma)-Acetyldiaminobutyrate => Ectoine. Reaction R06979. No gene is listed for this step.

Isoleucine biosynthesis, pyruvate => 2-oxobutanoate (module M00535, partly present)
(1) Pyruvate => (R)-2-Methylmalate. Reaction R07399. No gene is listed for this step.
(2) (R)-2-Methylmalate => 2-Methylmaleate. (R)-2-Methylmalate <=> 2-Methylmaleate + H2O (R03896, EC 4.2.1.35). Catalysed by 3-isopropylmalate/(R)-2-methylmalate dehydratase large subunit: leuC; 3-isopropylmalate/(R)-2-methylmalate dehydratase small subunit: leuD.
(3) 2-Methylmaleate => D-erythro-3-Methylmalate. 2-Methylmaleate + H2O <=> D-erythro-3-Methylmalate (R03898, EC 4.2.1.35). Catalysed by 3-isopropylmalate/(R)-2-methylmalate dehydratase large subunit: leuC; 3-isopropylmalate/(R)-2-methylmalate dehydratase small subunit: leuD.
(4) D-erythro-3-Methylmalate => 2-Oxobutanoate. 2-Oxobutanoate + CO2 + NADH + H+ <=> D-erythro-3-Methylmalate + NAD+ (R00994, EC 1.1.1.85). Catalysed by 3-isopropylmalate dehydrogenase: leuB.

Further reactions
  2-Oxoglutarate <=> L-Glutamate. L-Alanine + 2-Oxoglutarate <=> Pyruvate + L-Glutamate (R00258, EC 2.6.1.2). Catalysed by alanine-synthesizing transaminase: DJ533_12270.
  Links 2-Oxoglutarate + L-Phenylalanine and L-Glutamate + Phenylpyruvate. L-Phenylalanine + 2-Oxoglutarate <=> Phenylpyruvate + L-Glutamate (R00694, EC 2.6.1.1). Catalysed by aspartate aminotransferase: DJ533_07680.
  Links 2-Oxoglutarate + L-Tyrosine and L-Glutamate + 3-(4-Hydroxyphenyl)pyruvate. L-Tyrosine + 2-Oxoglutarate <=> 3-(4-Hydroxyphenyl)pyruvate + L-Glutamate (R00734, EC 2.6.1.1). Catalysed by aspartate aminotransferase: DJ533_07680.
  2-Oxoglutarate => Succinyl-CoA. 2-Oxoglutarate + CoA + NAD+ <=> Succinyl-CoA + CO2 + NADH + H+ (R08549, EC 1.2.1.105). Catalysed by 2-oxoglutarate dehydrogenase E1 component: DJ533_06715; dihydrolipoyl dehydrogenase: lpdA (DJ533_06725), DJ533_15925; 2-oxoglutarate dehydrogenase E2 component (dihydrolipoamide succinyltransferase): odhB (DJ533_06720).
  2-Oxoadipate => Glutaryl-CoA. 2-Oxoadipate + CoA + NAD+ <=> Glutaryl-CoA + CO2 + NADH + H+ (R01933, EC 1.2.1.-). Catalysed by dihydrolipoyl dehydrogenase: lpdA, DJ533_15925; 2-oxoglutarate dehydrogenase E2 component (dihydrolipoamide succinyltransferase): odhB.
  Pyruvate => Acetyl-CoA. Pyruvate + CoA + NAD+ <=> Acetyl-CoA + CO2 + NADH + H+ (R00209, EC 1.2.1.104). Catalysed by pyruvate dehydrogenase E1 component: aceE (DJ533_03050); dihydrolipoyl dehydrogenase: lpdA, DJ533_15925; pyruvate dehydrogenase E2 component (dihydrolipoyllysine-residue acetyltransferase): DJ533_03055.
  3-Methyl-2-oxobutanoic acid => 2-Methylpropanoyl-CoA. 3-Methyl-2-oxobutanoic acid + CoA + NAD+ <=> 2-Methylpropanoyl-CoA + CO2 + NADH + H+ (R01210, EC 1.2.1.25). Catalysed by dihydrolipoyl dehydrogenase: lpdA, DJ533_15925.
  2-Oxobutanoate <=> (S)-2-Aminobutanoate. (S)-2-Aminobutanoate + 2-Oxoglutarate <=> 2-Oxobutanoate + L-Glutamate (R10991, EC 2.6.1.42). Catalysed by branched-chain amino acid aminotransferase: DJ533_05570.
  (S)-3-Methyl-2-oxopentanoic acid => (S)-2-Methylbutanoyl-CoA. (S)-3-Methyl-2-oxopentanoic acid + CoA + NAD+ <=> (S)-2-Methylbutanoyl-CoA + CO2 + NADH + H+ (R03171, EC 1.2.1.25). Catalysed by dihydrolipoyl dehydrogenase: lpdA, DJ533_15925.
  Oxaloacetate <=> L-Aspartate. L-Aspartate + 2-Oxoglutarate <=> Oxaloacetate + L-Glutamate (R00355, EC 2.6.1.1). Catalysed by aspartate aminotransferase: DJ533_07680.
  alpha-Isopropylmalate => (2R,3S)-3-Isopropylmalate. (2R,3S)-3-Isopropylmalate <=> alpha-Isopropylmalate (R10170, EC 4.2.1.33). Catalysed by 3-isopropylmalate/(R)-2-methylmalate dehydratase large subunit: leuC; 3-isopropylmalate/(R)-2-methylmalate dehydratase small subunit: leuD.
  (2R,3S)-3-Isopropylmalate => 4-Methyl-2-oxopentanoate. (2R,3S)-3-Isopropylmalate + NAD+ <=> 4-Methyl-2-oxopentanoate + CO2 + NADH + H+ (R10052, EC 1.1.1.85). Catalysed by 3-isopropylmalate dehydrogenase: leuB.
  4-Methyl-2-oxopentanoate <=> L-Leucine. L-Leucine + 2-Oxoglutarate <=> 4-Methyl-2-oxopentanoate + L-Glutamate (R01090, EC 2.6.1.42). Catalysed by branched-chain amino acid aminotransferase: DJ533_05570.
  4-Methyl-2-oxopentanoate => 3-Methylbutanoyl-CoA. 4-Methyl-2-oxopentanoate + CoA + NAD+ <=> 3-Methylbutanoyl-CoA + CO2 + NADH + H+ (R01651, EC 1.2.1.25). Catalysed by dihydrolipoyl dehydrogenase: lpdA, DJ533_15925.
  2-(2'-Methylthio)ethylmalic acid <=> 3-(2'-Methylthio)ethylmalic acid (R08620, EC 4.2.1.170). Catalysed by 3-isopropylmalate/(R)-2-methylmalate dehydratase large subunit: leuC.
  Links 2-Oxo-5-methylthiopentanoic acid and Homomethionine. 2-Oxo-5-methylthiopentanoic acid + L-Amino acid <=> Homomethionine + 2-Oxo acid (R08622, EC 2.6.1.-). Catalysed by branched-chain amino acid aminotransferase: DJ533_05570.
  2-(3'-Methylthio)propylmalic acid <=> 3-(3'-Methylthio)propylmalic acid (R08624, EC 4.2.1.170). Catalysed by 3-isopropylmalate/(R)-2-methylmalate dehydratase large subunit: leuC.
  Links 2-Oxo-6-methylthiohexanoic acid and Dihomomethionine. 2-Oxo-6-methylthiohexanoic acid + L-Amino acid <=> Dihomomethionine + 2-Oxo acid (R08626, EC 2.6.1.-). Catalysed by branched-chain amino acid aminotransferase: DJ533_05570.
  2-(4'-Methylthio)butylmalic acid <=> 3-(4'-Methylthio)butylmalic acid (R08628, EC 4.2.1.170). Catalysed by 3-isopropylmalate/(R)-2-methylmalate dehydratase large subunit: leuC.
  2-(5'-Methylthio)pentylmalic acid <=> 3-(5'-Methylthio)pentylmalic acid (R08634, EC 4.2.1.170). Catalysed by 3-isopropylmalate/(R)-2-methylmalate dehydratase large subunit: leuC.
  2-(6'-Methylthio)hexylmalic acid <=> 3-(6'-Methylthio)hexylmalic acid (R08641, EC 4.2.1.170). Catalysed by 3-isopropylmalate/(R)-2-methylmalate dehydratase large subunit: leuC.
  2-(7'-Methylthio)heptylmalic acid <=> 3-(7'-Methylthio)heptylmalic acid (R08645, EC 4.2.1.170). Catalysed by 3-isopropylmalate/(R)-2-methylmalate dehydratase large subunit: leuC.

Modules complete in this genome
  Valine/isoleucine biosynthesis, pyruvate => valine / 2-oxobutanoate => isoleucine (M00019)
  Ornithine biosynthesis, glutamate => ornithine (M00028)
  Citrate cycle, first carbon oxidation, oxaloacetate => 2-oxoglutarate (M00010)
  Citrate cycle, second carbon oxidation, 2-oxoglutarate => oxaloacetate (M00011)
  Leucine biosynthesis, 2-oxoisovalerate => 2-oxoisocaproate (M00432)
  Pyruvate oxidation, pyruvate => acetyl-CoA (M00307)

Related pathways
  Citrate cycle (TCA cycle); Arginine biosynthesis; Alanine, aspartate and glutamate metabolism; Glycine, serine and threonine metabolism; Cysteine and methionine metabolism; Valine, leucine and isoleucine biosynthesis; Lysine biosynthesis; Lysine degradation; Pyruvate metabolism; Propanoate metabolism; Methane metabolism
